Alanine and aspartate metabolism in Homo sapiens
Subsystem of iPSC_DA (opencobra/cobratoolbox), a genome-scale metabolic model of Homo sapiens. It holds 7 reactions and 6 genes.

1. Argininosuccinate Synthase, EC 6.3.4.5
   ATP + L-Aspartate + L-Citrulline => H+ + AMP + Diphosphate + L-Arginosuccinic Acid  (cytosol)
   Genes: (ASS1) or (ASS1)

2. L-Asparaginase, Mitochondrial, EC 3.5.1.1, 3.5.1.38, 3.5.5.4
   H2O + L-Asparagine => L-Aspartate + Ammonium  (mitochondrion)
   Genes: ASRGL1

3. Aspartate N-Acetyltransferase, Mitochondrial, EC 2.3.1.17
   L-Aspartate + Acetyl Coenzyme A => H+ + CoA + N-Acetyl-L-Aspartate  (mitochondrion)

4. Aspartate Transaminase, EC 2.6.1.1
   2-Oxoglutarate + L-Aspartate <=> L-Glutamate + Oxaloacetate  (mitochondrion)
   Genes: GOT2

5. Asparagine Synthase (Glutamine-Hydrolysing), EC 6.3.5.4
   H2O + ATP + L-Aspartate + L-Glutamine => H+ + L-Glutamate + AMP + Diphosphate + L-Asparagine  (cytosol)
   Genes: (ASNS) or (ASNS) or (ASNS)

6. Aspartate Transaminase, EC 2.6.1.1
   2-Oxoglutarate + L-Aspartate <=> L-Glutamate + Oxaloacetate  (cytosol)
   Genes: GOT1

7. Alanine Racemase, EC 5.1.1.1
   L-Alanine <=> D-Alanine  (cytosol)
   Genes: PLPBP